One subsystem of 762966.3 (emmamglass/ProbioticsAndWomensHealth), a genome-scale metabolic model of Parasutterella excrementihominis YIT 11859: 13 reactions and 15 genes.
The model file names no subsystems; reactions are grouped by the subsystem or pathway that their identifiers have in BiGG, VMH, KEGG or MetaCyc, so a group may be only a fragment of its pathway.
Gene identifiers with a prefix, such as rub:GBA63_11955, appear to be sequence matches in KEGG and can belong to other species.

1. Acetolactate Synthase, EC 2.2.1.6
   2 Pyruvate + H+ => ALCTT + CO2  (cytosol)
   Genes: rub:GBA63_11955 or bbay:A4V04_05730 or bbay:A4V04_05725

2. 2,3-Dihydroxy-3-Methylbutanoate:Nadp+ Oxidoreductase (Isomerizing), EC 1.1.1.86
   NADPH + H+ + ALCTT <=> NADP + 2,3-Dihydroxy-isovalerate  (cytosol)
   Genes: bbay:A4V04_05720

3. 2,3-Dihydroxy-3-methylbutanoate hydro-lyase, EC 4.2.1.9
   2,3-Dihydroxy-isovalerate => H2O + 3-Methyl-2-oxobutanoate  (cytosol)
   Genes: magq:MGMAQ_1626 or bbay:A4V04_04355

4. 3-CH3-2-OXOBUTANOATE-OH-CH3-XFER-RXN, EC 2.1.2.11
   H2O + 3-Methyl-2-oxobutanoate + 5-10-Methylenetetrahydrofolate <=> Tetrahydrofolate + 2-Dehydropantoate  (cytosol)
   Genes: bbay:A4V04_07450

5. (R)-Pantoate:NADP+ 2-oxidoreductase, EC 1.1.1.169
   NADP + Pantoate <=> 2-Dehydropantoate + NADPH + H+  (cytosol)
   Genes: bbay:A4V04_02590 or dti:Desti_4055

6. ATP:pantothenate 4'-phosphotransferase, EC 2.7.1.33, 2.7.1.34
   Pantetheine + ATP <=> Phosphopantetheine + ADP + H+  (cytosol)
   Genes: sutk:FG381_07905

7. Pantetheine-Phosphate Adenylyltransferase, EC 2.7.7.3
   ATP + Phosphopantetheine => Dephospho-CoA + PPi  (cytosol)
   Genes: bbay:A4V04_09540

8. Dephospho-Coa Kinase, EC 2.7.1.24
   ATP + Dephospho-CoA => ADP + CoA + H+  (cytosol)
   Genes: ntt:TAO_1727 or bbay:A4V04_11860

9. ATP:pantothenate 4'-phosphotransferase, EC 2.7.1.33
   ATP + PAN <=> ADP + H+ + 4-phosphopantothenate  (cytosol)
   Genes: sutk:FG381_07905

10. (R)-4'-Phosphopantothenate:L-Cysteine Ligase, EC 6.3.2.5
   4-phosphopantothenate + CTP + L-Cysteine => CMP + PPi + 2 H+ + (R)-4'-Phosphopantothenoyl-L-cysteine  (cytosol)
   Genes: bbay:A4V04_00810

11. N-[(R)-4'-Phosphopantothenoyl]-L-cysteine carboxy-lyase, EC 4.1.1.36
   (R)-4'-Phosphopantothenoyl-L-cysteine + H+ => Phosphopantetheine + CO2  (cytosol)
   Genes: bbay:A4V04_00810

12. ATP:pantothenate 4'-phosphotransferase, EC 2.7.1.33
   N-Pantothenoylcysteine + ATP <=> ADP + H+ + (R)-4'-Phosphopantothenoyl-L-cysteine  (cytosol)
   Genes: sutk:FG381_07905

13. CoA:apo-[acyl-carrier-protein] pantetheinephosphotransferase, EC 2.7.8.-, 2.7.8.7
   apo-ACP + CoA <=> Adenosine 3-5-bisphosphate + ACP  (cytosol)
   Genes: bbay:A4V04_02920

Genes: rub:GBA63_11955, bbay:A4V04_05730, bbay:A4V04_05725, bbay:A4V04_00810, magq:MGMAQ_1626, bbay:A4V04_04355, sutk:FG381_07905, bbay:A4V04_05720, bbay:A4V04_02590, dti:Desti_4055, bbay:A4V04_07450, bbay:A4V04_09540, ntt:TAO_1727, bbay:A4V04_11860, bbay:A4V04_02920

Subsystem: Pantothenate and CoA biosynthesis